workspaceWorkingMsiModel25Aug (franciscozorrilla/Chalmers-iGEM2018): Beta oxidation of even-chain fatty acids (peroxisomal)
Organism: an organism or community that the file does not name
46 reactions.

- m00317c + 11 m01597c + 11 m02040c + 11 m02552c + 7 m02630c -> 12 m01261c + 11 m02039c + 7 m02041c + 11 m02553c. HMR 3053, no gene assigned.
- m02110c + m02630c -> m00049c + m02041c. Acyl Coenzyme A Oxidase (EC 1.3.3.6), no gene assigned.
- m00049c + m02040c -> m00783c. Enoyl Coenzyme A Hydratase (EC 4.2.1.17), no gene assigned.
- m00783c + m02552c -> m00878c + m02039c + m02553c. 3-Hydroxyacyl Coenzyme A Dehydrogenase (EC 1.1.1.35, 1.1.1.211), no gene assigned.
- m00878c + m01597c -> m01261c + m02971c. HMR_3060 (EC 2.3.1.16), no gene assigned.
- m02630c + m02971c -> m00064c + m02041c. Acyl Coenzyme A Oxidase (EC 1.3.3.6), no gene assigned.
- m00064c + m02040c -> m00800c. Enoyl Coenzyme A Hydratase (EC 4.2.1.17), no gene assigned.
- m00800c + m02552c -> m00904c + m02039c + m02553c. 3-Hydroxyacyl Coenzyme A Dehydrogenase (EC 1.1.1.35, 1.1.1.211), no gene assigned.
- m00904c + m01597c -> m01261c + m01725c. Acetyl Coenzyme A C-Acyltransferase (EC 2.3.1.16), no gene assigned.
- m01725c + m02630c -> m00040c + m02041c. Acyl Coenzyme A Oxidase (EC 1.3.3.6), no gene assigned.
- m00040c + m02040c -> m00776c. Enoyl Coenzyme A Hydratase (EC 4.2.1.17), no gene assigned.
- m00776c + m02552c -> m00866c + m02039c + m02553c. 3-Hydroxyacyl Coenzyme A Dehydrogenase (EC 1.1.1.211, 1.1.1.35), no gene assigned.
- m00866c + m01597c -> m01261c + m01773c. Acetyl Coenzyme A C-Acyltransferase (EC 1.1.1.211, 2.3.1.16), no gene assigned.
- m01773c + m02630c -> m00043c + m02041c. Acyl Coenzyme A Oxidase (EC 1.3.3.6), no gene assigned.
- m00043c + m02040c -> m00777c. Enoyl Coenzyme A Hydratase (EC 4.2.1.17), no gene assigned.
- m00777c + m02552c -> m00872c + m02039c + m02553c. 3-Hydroxyacyl Coenzyme A Dehydrogenase (EC 1.1.1.211, 1.1.1.35), no gene assigned.
- m00872c + m01597c -> m01261c + m02941c. Acetyl Coenzyme A C-Acyltransferase (EC 1.1.1.211, 2.3.1.16), no gene assigned.
- m02630c + m02941c -> m00057c + m02041c. HMR_3074 (EC 1.3.3.6), no gene assigned.
- m00057c + m02040c -> m00793c. Enoyl Coenzyme A Hydratase (EC 4.2.1.17), no gene assigned.
- m00793c + m02552c -> m00890c + m02039c + m02553c. 3-Hydroxyacyl Coenzyme A Dehydrogenase (EC 1.1.1.211, 1.1.1.35), no gene assigned.
- m00890c + m01597c -> m01261c + m02678c. HMR_3077 (EC 1.1.1.211, 2.3.1.16), no gene assigned.
- m02630c + m02678c -> m00051m + m02041c. HMR_3078 (EC 1.3.3.6), no gene assigned.
- m00051m + m02040c -> m00175m. HMR_3079 (EC 4.2.1.17), no gene assigned.
- m00175m + m02552c -> m00895m + m02039c + m02553c. HMR_3080 (EC 1.1.1.211, 1.1.1.35), no gene assigned.
- m00895m + m01597c -> m01261c + m02495c. HMR_3081 (EC 1.1.1.211, 2.3.1.16), no gene assigned.
- m02495c + m02630c -> m00066m + m02041c. HMR_3082 (EC 1.3.3.6), no gene assigned.
- m00066m + m02040c -> m00178m. HMR_3083 (EC 4.2.1.17), no gene assigned.
- m00178m + m02552c -> m00906m + m02039c + m02553c. HMR_3084 (EC 1.1.1.211, 1.1.1.35), no gene assigned.
- m00906m + m01597c -> m01261c + m02345c. HMR_3085 (EC 1.1.1.211, 2.3.1.16), no gene assigned.
- m02345c + m02630c -> m00042m + m02041c. HMR_3086 (EC 1.3.3.6), no gene assigned.
- m00042m + m02040c -> m00174m. HMR_3087 (EC 4.2.1.17), no gene assigned.
- m00174m + m02552c -> m00868m + m02039c + m02553c. HMR_3088 (EC 1.1.1.211, 1.1.1.35), no gene assigned.
- m00868m + m01597c -> m01261c + m01650c. HMR_3089 (EC 1.1.1.211, 2.3.1.16), no gene assigned.
- m01650c + m02630c -> m00039m + m02041c. HMR_3090 (EC 1.3.3.6), no gene assigned.
- m00039m + m02040c -> m00181m. HMR_3091 (EC 4.2.1.17), no gene assigned.
- m00181m + m02552c -> m00858m + m02039c + m02553c. HMR_3092 (EC 1.1.1.211, 1.1.1.35), no gene assigned.
- m00858m + m01597c -> m01261c + m02644c. HMR_3093 (EC 1.1.1.211, 2.3.1.16), no gene assigned.
- m02630c + m02644c -> m00059m + m02041c. Acyl Coenzyme A Oxidase (EC 1.3.3.6), no gene assigned.
- m00059m + m02040c -> m00183m. Enoyl Coenzyme A Hydratase (EC 4.2.1.17), no gene assigned.
- m00183m + m02552c -> m00892m + m02039c + m02553c. 3-Hydroxyacyl Coenzyme A Dehydrogenase (EC 1.1.1.211, 1.1.1.35), no gene assigned.
- m00892m + m01597c -> m01261c + m02122c. Acetyl Coenzyme A C-Acyltransferase (EC 1.1.1.211, 2.3.1.16), no gene assigned.
- m02122c + m02630c -> m00053m + m02041c. Acyl Coenzyme A Oxidase (EC 1.3.3.6), no gene assigned.
- m00053m + m02040c -> m00182m. Enoyl Coenzyme A Hydratase (EC 4.2.1.17), no gene assigned.
- m00182m + m02552c -> m00882m + m02039c + m02553c. 3-Hydroxyacyl Coenzyme A Dehydrogenase (EC 1.1.1.211, 1.1.1.35), no gene assigned.
- m00882m + m01597c -> m01261c + m01412c. Acetyl Coenzyme A C-Acyltransferase (EC 1.1.1.211, 2.3.1.16), no gene assigned.
- m01412c + m02630c -> m01622m + m02041c. Acyl Coenzyme A Oxidase (EC 1.3.3.6), no gene assigned.